# Cardiolipin Biosynthesis CL(22:5(4Z,7Z,10Z,13Z,16Z)/18:1(9Z)/18:1(9Z)/14:0) (SMP0321799)

Organism: Mus musculus
Category: Metabolite Pathway / Metabolic

## Description
Cardiolipin (CL) is an important component of the inner mitochondrial membrane where it constitutes about 20% of the total lipid composition. It is essential for the optimal function of numerous enzymes that are involved in mitochondrial energy metabolism (Wikipedia). Cardiolipin biosynthesis occurs mainly in the mitochondria, but there also exists an alternative synthesis route for CDP-diacylglycerol that takes place in the endoplasmic reticulum. This second route may supplement this pathway. All membrane-localized enzymes are coloured dark green in the image. First, dihydroxyacetone phosphate (or glycerone phosphate) from glycolysis is used by the cytosolic enzyme glycerol-3-phosphate dehydrogenase [NAD(+)] to synthesize sn-glycerol 3-phosphate. Second, the mitochondrial outer membrane enzyme glycerol-3-phosphate acyltransferase esterifies an acyl-group to the sn-1 position of sn-glycerol 3-phosphate to form 1-acyl-sn-glycerol 3-phosphate (lysophosphatidic acid or LPA). Third, the enzyme 1-acyl-sn-glycerol-3-phosphate acyltransferase converts LPA into phosphatidic acid (PA or 1,2-diacyl-sn-glycerol 3-phosphate) by esterifying an acyl-group to the sn-2 position of the glycerol backbone. PA is then transferred to the inner mitochondrial membrane to continue cardiolipin synthesis. Fourth, magnesium-dependent phosphatidate cytidylyltransferase catalyzes the conversion of PA into CDP-diacylglycerol. Fifth, CDP-diacylglycerol--glycerol-3-phosphate 3-phosphatidyltransferase synthesizes phosphatidylglycerophosphate (PGP). Sixth, phosphatidylglycerophosphatase and protein-tyrosine phosphatase dephosphorylates PGP to form phosphatidylglycerol (PG). Last, cardiolipin synthase catalyzes the synthesis of cardiolipin by transferring a phosphatidyl group from a second CDP-diacylglycerol to PG. It requires a divalent metal cation cofactor.

## Reactions among these elements
1. Dihydroxyacetone phosphate + NADH => Glycerol 3-phosphate + NAD; enzyme: Glycerol-3-phosphate dehydrogenase [NAD(+)], cytoplasmic (Gpd1)
2. Osbondoyl-CoA + Glycerol 3-phosphate => Coenzyme A + LysoPA(22:5(4Z,7Z,10Z,13Z,16Z)/0:0); enzyme: Glycerol-3-phosphate acyltransferase (Gpam)
3. LysoPA(22:5(4Z,7Z,10Z,13Z,16Z)/0:0) + Oleoyl-CoA => PA(22:5(4Z,7Z,10Z,13Z,16Z)/18:1(9Z)) + Coenzyme A; enzyme: 1-Acyl-sn-glycerol-3-phosphate acyltransferase epsilon (Agpat5)
4. Cytidine triphosphate + PA(22:5(4Z,7Z,10Z,13Z,16Z)/18:1(9Z)) => Pyrophosphate + CDP-DG(22:5(4Z,7Z,10Z,13Z,16Z)/18:1(9Z)); enzyme: Phosphatidate cytidylyltransferase 2 (Cds2)
5. CDP-DG(22:5(4Z,7Z,10Z,13Z,16Z)/18:1(9Z)) + Glycerol 3-phosphate => PGP(22:5(4Z,7Z,10Z,13Z,16Z)/18:1(9Z)) + Cytidine monophosphate; enzyme: CDP-diacylglycerol--glycerol-3-phosphate 3-phosphatidyltransferase, mitochondrial (Pgs1)

## Proteins
Glycerol-3-phosphate dehydrogenase [NAD(+)], cytoplasmic (Gpd1, P13707); Glycerol-3-phosphate dehydrogenase [NAD(+)], cytoplasmic (Gpd1, Q5DTS5); 1-Acyl-sn-glycerol-3-phosphate acyltransferase epsilon (Agpat5, Q9D1E8); 1-acyl-sn-glycerol-3-phosphate acyltransferase epsilon (Agpat5, Q8CGN6); Phosphatidate cytidylyltransferase 2 (Cds2, Q99L43); Phosphatidate cytidylyltransferase 2 (Cds2, Q6NSU1); CDP-diacylglycerol--glycerol-3-phosphate 3-phosphatidyltransferase, mitochondrial (Pgs1, Q8BHF7); CDP-diacylglycerol--glycerol-3-phosphate 3-phosphatidyltransferase, mitochondrial (Pgs1, Q8R4R7); Phosphatidylglycerophosphatase and protein-tyrosine phosphatase 1 (Ptpmt1, Q66GT5); Phosphatidylglycerophosphatase and protein-tyrosine phosphatase 1 (Ptpmt1, Q9D622); Glycerol-3-phosphate acyltransferase; Cardiolipin synthase

## Genes in the diagram
Gpam, Crls1

## Metabolites
CDP-DG(18:1(9Z)/14:0); CDP-DG(22:5(4Z,7Z,10Z,13Z,16Z)/18:1(9Z)); Coenzyme A; Cytidine monophosphate; Cytidine triphosphate; Dihydroxyacetone phosphate; Glycerol 3-phosphate; Hydrogen Ion; LysoPA(22:5(4Z,7Z,10Z,13Z,16Z)/0:0); NAD; NADH; Oleoyl-CoA; Osbondoyl-CoA; PA(22:5(4Z,7Z,10Z,13Z,16Z)/18:1(9Z)); PG(16:0/16:0); PGP(22:5(4Z,7Z,10Z,13Z,16Z)/18:1(9Z)); Phosphate; Pyrophosphate; Water

## References
PMID 3027100, PMID 3755721, PMID 3015943, PMID 1721057, PMID 16682971, PMID 16141072